Cardiolipin Biosynthesis CL(a-13:0/i-18:0/i-19:0/i-16:0) (SMP0047433, PW048339)

Organism: Homo sapiens
Category: Disease

Description:
Cardiolipin (CL) is an important component of the inner mitochondrial membrane where it constitutes about 20% of the total lipid composition. It is essential for the optimal function of numerous enzymes that are involved in mitochondrial energy metabolism. (Wikipedia) Cardiolipin biosynthesis occurs mainly in the mitochondria, but there also exists an alternative synthesis route for CDP-diacylglycerol that takes place in the endoplasmic reticulum. This second route may supplement this pathway. All membrane-localized enzymes are coloured dark green in the image. First, dihydroxyacetone phosphate (or glycerone phosphate) from glycolysis is used by the cytosolic enzyme glycerol-3-phosphate dehydrogenase [NAD(+)] to synthesize sn-glycerol 3-phosphate. Second, the mitochondrial outer membrane enzyme glycerol-3-phosphate acyltransferase esterifies an acyl-group to the sn-1 position of sn-glycerol 3-phosphate to form 1-acyl-sn-glycerol 3-phosphate (lysophosphatidic acid or LPA). Third, the enzyme 1-acyl-sn-glycerol-3-phosphate acyltransferase converts LPA into phosphatidic acid (PA or 1,2-diacyl-sn-glycerol 3-phosphate) by esterifying an acyl-group to the sn-2 position of the glycerol backbone. PA is then transferred to the inner mitochondrial membrane to continue cardiolipin synthesis. Fourth, magnesium-dependent phosphatidate cytidylyltransferase catalyzes the conversion of PA into CDP-diacylglycerol. Fifth, CDP-diacylglycerol--glycerol-3-phosphate 3-phosphatidyltransferase synthesizes phosphatidylglycerophosphate (PGP). Sixth, phosphatidylglycerophosphatase and protein-tyrosine phosphatase dephosphorylates PGP to form phosphatidylglycerol (PG). Last, cardiolipin synthase catalyzes the synthesis of cardiolipin by transferring a phosphatidyl group from a second CDP-diacylglycerol to PG. It requires a divalent metal cation cofactor. Newly synthesized cardiolipins undergo remodeling, a process carried out by the enzyme tafazzin. A mutated tafazzin gene disrupts this post-synthetic remodeling and causes Barth syndrome (BTHS), an X-linked human disease (PMID: 16973164). BTHS patients seem to lack acyl specificity and consequently, many potential cardiolipin species can exist (PMID: 16226238).

Reactions:
1. NADH + Dihydroxyacetone phosphate + Hydrogen Ion => NAD + Glycerol 3-phosphate; enzyme: Glycerol-3-phosphate dehydrogenase [NAD(+)], cytoplasmic (GPD1)
2. Anteisotridecanoyl-CoA + Glycerol 3-phosphate => Coenzyme A + LPA(a-13:0/0:0); enzyme: Glycerol-3-phosphate acyltransferase 1, mitochondrial (GPAM)
3. Isooctadecanoyl-CoA + LPA(a-13:0/0:0) => Coenzyme A + PA(a-13:0/i-18:0); enzyme: 1-acyl-sn-glycerol-3-phosphate acyltransferase epsilon (AGPAT5)
4. Cytidine triphosphate + PA(a-13:0/i-18:0) => CDP-DG(a-13:0/i-18:0) + Pyrophosphate; enzyme: Phosphatidate cytidylyltransferase 2 (CDS2); EC 2.7.7.41
5. CDP-DG(a-13:0/i-18:0) + Glycerol 3-phosphate => Cytidine monophosphate + PGP(a-13:0/i-18:0); enzyme: CDP-diacylglycerol--glycerol-3-phosphate 3-phosphatidyltransferase, mitochondrial (PGS1); EC 2.7.8.5
6. Water + PGP(a-13:0/i-18:0) => PG(a-13:0/i-18:0) + Phosphate; enzyme: Phosphatidylglycerophosphatase and protein-tyrosine phosphatase 1 (PTPMT1)
7. PG(a-13:0/i-18:0) + CDP-DG(i-19:0/i-16:0) => Cytidine monophosphate + CL(a-13:0/i-18:0/i-19:0/i-16:0); enzyme: Cardiolipin synthase (CRLS1)

Linked pathways:
Glycolysis via Dihydroxyacetone phosphate

Proteins:
Phosphatidate cytidylyltransferase 2 (CDS2, O95674); Cardiolipin synthase (CRLS1, Q9UJA2); CDP-diacylglycerol--glycerol-3-phosphate 3-phosphatidyltransferase, mitochondrial (PGS1, Q32NB8); Glycerol-3-phosphate acyltransferase 1, mitochondrial (GPAM, Q9HCL2); Glycerol-3-phosphate dehydrogenase [NAD(+)], cytoplasmic (GPD1, P21695); Phosphatidylglycerophosphatase and protein-tyrosine phosphatase 1 (PTPMT1, Q8WUK0); 1-acyl-sn-glycerol-3-phosphate acyltransferase epsilon (AGPAT5, Q9NUQ2)

Metabolites:
Anteisotridecanoyl-CoA; CDP-DG(a-13:0/i-18:0); CDP-DG(i-19:0/i-16:0); CL(a-13:0/i-18:0/i-19:0/i-16:0); Coenzyme A; Cytidine monophosphate; Cytidine triphosphate; Dihydroxyacetone phosphate; Glycerol 3-phosphate; Hydrogen Ion; Isooctadecanoyl-CoA; LPA(a-13:0/0:0); NAD; NADH; PA(a-13:0/i-18:0); PG(a-13:0/i-18:0); PGP(a-13:0/i-18:0); Phosphate; Pyrophosphate; Water

References:
PMID 16678169, PMID 21173190, PMID 22409430, PMID 18238778, PMID 16460752, PMID 24549054, PMID 7772607, PMID 14702039, PMID 17974005